One subsystem of AP014655.1 (sDiegoMart/coralme), a genome-scale metabolic model of an organism or community that the file does not name: 10 reactions and 14 genes.
The model file names no subsystems; reactions are grouped by the subsystem or pathway that their identifiers have in BiGG, VMH, KEGG or MetaCyc, so a group may be only a fragment of its pathway.

- H2O + Allantoate <-> Urea + (-)-Ureidoglycolate in the cytosol. Allantoate amidinohydrolase  reversible (EC 3.5.3.4), encoded by G_PA14_44850.
- ATP + 5-Phospho-alpha-D-ribose 1-diphosphate -> Diphosphate + 1-(5-Phosphoribosyl)-ATP in the cytosol. ATP phosphoribosyltransferase (EC 2.4.2.17), encoded by G_PA14_57800 and G_PA14_65250.
- H2O + 1-(5-Phosphoribosyl)-ATP -> H+ + Diphosphate + 1-(5-Phosphoribosyl)-AMP in the cytosol. Phosphoribosyl-ATP pyrophosphatase (EC 3.6.1.31), encoded by G_PA14_66950.
- H2O + 1-(5-Phosphoribosyl)-AMP -> 1-(5-Phosphoribosyl)-5-[(5-phosphoribosylamino)methylideneamino]imidazole-4-carboxamide in the cytosol. Phosphoribosyl-AMP cyclohydrolase (EC 3.5.4.19), encoded by G_PA14_66940.
- 1-(5-Phosphoribosyl)-5-[(5-phosphoribosylamino)methylideneamino]imidazole-4-carboxamide <-> 5-[(5-phospho-1-deoxyribulos-1-ylamino)methylideneamino]-1-(5-phosphoribosyl)imidazole-4-carboxamide in the cytosol. 1-(5-phosphoribosyl)-5-[(5-phosphoribosylamino)methylideneamino)imidazole-4-carboxamide isomerase (EC 5.3.1.16), encoded by G_PA14_67890.
- L-Glutamine + 5-[(5-phospho-1-deoxyribulos-1-ylamino)methylideneamino]-1-(5-phosphoribosyl)imidazole-4-carboxamide -> L-Glutamate + H+ + 5-Amino-1-(5-Phospho-D-ribosyl)imidazole-4-carboxamide + D-erythro-1-(Imidazol-4-yl)glycerol 3-phosphate in the cytosol. Imidazole-glycerol-3-phosphate synthase (EC 2.4.2.-, 4.1.3.-), encoded by G_PA14_67880 and G_PA14_67920.
- D-erythro-1-(Imidazol-4-yl)glycerol 3-phosphate -> H2O + 3-(Imidazol-4-yl)-2-oxopropyl phosphate in the cytosol. Imidazoleglycerol-phosphate dehydratase (EC 4.2.1.19), encoded by G_PA14_67930.
- L-Glutamate + 3-(Imidazol-4-yl)-2-oxopropyl phosphate -> 2-Oxoglutarate + L-Histidinol phosphate in the cytosol. Histidinol-phosphate transaminase (EC 2.6.1.9), encoded by G_PA14_23290 or G_PA14_57770.
- H2O + L-Histidinol phosphate -> Phosphate + L-Histidinol in the cytosol. Histidinol-phosphatase (EC 3.1.3.15, 3.1.3.82, 3.1.3.83), encoded by G_PA14_00070 or G_PA14_04380.
- H2O + 2 Nicotinamide adenine dinucleotide + L-Histidinol -> 3 H+ + 2 Nicotinamide adenine dinucleotide - reduced + L-Histidine in the cytosol. Histidinol dehydrogenase (EC 1.1.1.23), encoded by G_PA14_57780.

Subsystem: Histidine metabolism